# De Novo Triacylglycerol Biosynthesis TG(18:0/18:3(9Z,12Z,15Z)/24:1(15Z)) (SMP0018730, PW019605)

Organism: Homo sapiens
Category: Metabolite Pathway / Metabolic

## Description
A triglyceride (TG, triacylglycerol, TAG, or triacylglyceride) is an ester derived from glycerol and three fatty acids. Triglycerides are the main constituents of body fat in humans and other animals, as well as vegetable fat. They are also present in the blood to enable the bidirectional transference of adipose fat and blood glucose from the liver, and are a major component of human skin oils. (Wikipedia) De novo biosynthesis of triglycerides is also known as the phosphatidic acid pathway, and it is mainly associated with the liver and adipose tissue. All membrane-localized enzymes are coloured dark green in the image. First, dihydroxyacetone phosphate (or glycerone phosphate) from glycolysis is used by the cytosolic enzyme glycerol-3-phosphate dehydrogenase [NAD(+)] to synthesize sn-glycerol 3-phosphate. Second, the mitochondrial outer membrane enzyme glycerol-3-phosphate acyltransferase esterifies an acyl-group to the sn-1 position of sn-glycerol 3-phosphate to form 1-acyl-sn-glycerol 3-phosphate (lysophosphatidic acid or LPA). The next three steps are localized to the endoplasmic reticulum membrane. The enzyme 1-acyl-sn-glycerol-3-phosphate acyltransferase converts LPA into phosphatidic acid (1,2-diacyl-sn-glycerol 3-phosphate) by esterifying an acyl-group to the sn-2 position of the glycerol backbone. Next, magnesium-dependent phosphatidate phosphatase catalyzes the conversion of phosphatidic acid into diacylglycerol. Last, the enzyme diacylglycerol O-acyltransferase synthesizes triacylglycerol from diacylglycerol and a fatty acyl-CoA.

## Proteins
Glycerol-3-phosphate acyltransferase 1, mitochondrial (GPAM, Q9HCL2); Glycerol-3-phosphate dehydrogenase [NAD(+)], cytoplasmic (GPD1, P21695); 1-acyl-sn-glycerol-3-phosphate acyltransferase alpha (AGPAT1, Q99943); Diacylglycerol O-acyltransferase 1 (DGAT1, O75907); Phosphatidate phosphatase LPIN1 (LPIN1, Q14693)

## Metabolites
Coenzyme A; DG(18:0/18:3(9Z,12Z,15Z)/0:0); Dihydroxyacetone phosphate; Glycerol 3-phosphate; Hydrogen Ion; LPA(18:0/0:0); NAD; NADH; Nervonoyl-CoA; PA(18:0/18:3(9Z,12Z,15Z)); Phosphate; Stearoyl-CoA; TG(18:0/18:3(9Z,12Z,15Z)/24:1(15Z)); Water; alpha-Linolenoyl-CoA

## Reactions
1. NADH + Dihydroxyacetone phosphate + Hydrogen Ion => NAD + Glycerol 3-phosphate; catalyst: Glycerol-3-phosphate dehydrogenase [NAD(+)], cytoplasmic (GPD1)
2. Stearoyl-CoA + Glycerol 3-phosphate => Coenzyme A + LPA(18:0/0:0); catalyst: Glycerol-3-phosphate acyltransferase 1, mitochondrial (GPAM)
3. LPA(18:0/0:0) + alpha-Linolenoyl-CoA => Coenzyme A + PA(18:0/18:3(9Z,12Z,15Z)); catalyst: 1-acyl-sn-glycerol-3-phosphate acyltransferase alpha (AGPAT1)
4. PA(18:0/18:3(9Z,12Z,15Z)) + Water => DG(18:0/18:3(9Z,12Z,15Z)/0:0) + Phosphate; catalyst: Phosphatidate phosphatase LPIN1 (LPIN1)
5. Nervonoyl-CoA + DG(18:0/18:3(9Z,12Z,15Z)/0:0) => Coenzyme A + TG(18:0/18:3(9Z,12Z,15Z)/24:1(15Z)); catalyst: Diacylglycerol O-acyltransferase 1 (DGAT1)

## Linked pathways
Glycolysis via Dihydroxyacetone phosphate

## References
PMID 18238778, PMID 21873652, PMID 16214399, PMID 8944226, PMID 24549054, PMID 7772607, PMID 14702039, PMID 17974005